Path2Models BMID000000141770: Nitrogen metabolism
Organism: Thermobispora bispora (strain ATCC 19993 / DSM 43833 / CBS 139.67 / JCM 10125 / NBRC 14880 / R51)
12 reactions and 24 genes.
The model assigns no subsystems; reactions are grouped by the KEGG pathway of their KEGG reaction, so a group may be only a fragment of its pathway. Arrows are two-way because the pipeline did not curate directions.

1. L-Glutamate:ammonia ligase (ADP-forming), EC 6.3.1.2
   H(+) + L-glutamine zwitterion + ADP + phosphate <-> NH4(+) + ATP + L-glutamate  (intracellular)
   Genes: Tbis_1258 or Tbis_1262 or Tbis_1738 or MetaCyc_GHSI_1281_MONOMER or MetaCyc_GHSI_1285_MONOMER or MetaCyc_GHSI_1763_MONOMER

2. L-Glutamate:NADP+ oxidoreductase (transaminating), EC 1.4.1.13
   H(+) + 2-oxoglutarate + L-glutamine zwitterion + NADPH <-> NADP(+) + 2 L-glutamate  (intracellular)
   Genes: Tbis_1458 or Tbis_1459 or Tbis_0789 or Tbis_2125 or Tbis_2568 or Tbis_3068

3. L-glutamate:NAD+ oxidoreductase (transaminating), EC 1.4.1.14
   H(+) + NADH(2-) + 2-oxoglutarate + L-glutamine zwitterion <-> NAD(+) + 2 L-glutamate  (intracellular)
   Genes: Tbis_1458 or Tbis_1459 or Tbis_0789 or Tbis_2125 or Tbis_2568 or Tbis_3068

4. L-glutamate:NAD+ oxidoreductase (deaminating), EC 1.4.1.2, 1.4.1.3, 1.4.1.4
   H2O + NAD(+) + L-glutamate <-> H(+) + NADH(2-) + NH4(+) + 2-oxoglutarate  (intracellular)
   Genes: Tbis_0789 or Tbis_2125 or Tbis_1458 or Tbis_1459 or Tbis_2568 or MetaCyc_GHSI_804_MONOMER

5. L-Glutamate:NADP+ oxidoreductase (deaminating), EC 1.4.1.13, 1.4.1.2, 1.4.1.3, 1.4.1.4
   H2O + NADP(+) + L-glutamate <-> H(+) + NH4(+) + 2-oxoglutarate + NADPH  (intracellular)
   Genes: Tbis_2125 or Tbis_0789 or Tbis_1458 or Tbis_1459 or Tbis_2568 or MetaCyc_GHSI_2158_MONOMER

6. L-glutamate:ferredoxin oxidoreductase (transaminating), EC 1.4.7.1
   2 H(+) + 2 reduced ferredoxin + 2-oxoglutarate + L-glutamine zwitterion <-> 2 oxidized ferredoxin + 2 L-glutamate  (intracellular)
   Genes: MetaCyc_GHSI_1481_MONOMER

7. Carbon-dioxide:ammonia ligase (ADP-forming,carbamate-phosphorylating), EC 6.3.4.16
   3 H(+) + carbamoyl phosphate(2-) + 2 ADP + phosphate <-> CO(2) + NH4(+) + H2O + 2 ATP  (intracellular)
   Genes: Tbis_2214 or MetaCyc_GHSI_1378_MONOMER

8. carbonate hydro-lyase (carbon-dioxide-forming), EC 1.6.5.4, 4.2.1.1
   H(+) + bicarbonate <-> CO(2) + H2O  (intracellular)
   Genes: Tbis_2390 or Tbis_2393 or MetaCyc_GHSI_2425_MONOMER or MetaCyc_GHSI_2428_MONOMER

9. Nitrile aminohydrolase, EC 3.5.5.1, 3.5.5.2, 3.5.5.5, 3.5.5.7
   2 H2O + a nitrile <-> NH4(+) + fatty acid anion  (intracellular)
   Genes: MetaCyc_GHSI_1574_MONOMER or MetaCyc_GHSI_2252_MONOMER

10. nitric-oxide:ferricytochrome-c oxidoreductase, EC 1.7.2.1
   H2O + nitric oxide + ferricytochrome c <-> H(+) + nitrite + ferrocytochrome c  (intracellular)
   Genes: Tbis_2351

11. nitric-oxide:oxidized azurin oxidoreductase, EC 1.7.2.1
   H2O + nitric oxide + an oxidized azurin <-> H(+) + nitrite + a reduced azurin  (intracellular)
   Genes: Tbis_2351

12. ATP:carbamate phosphotransferase, EC 2.7.2.2, 6.3.4.16
   ATP + carbamate <-> carbamoyl phosphate(2-) + ADP  (intracellular)
   Genes: Tbis_2214